# Cardiolipin Biosynthesis CL(i-14:0/16:0/21:0/i-22:0) (SMP0235745)

Organism: Homo sapiens
Category: Metabolite Pathway / Metabolic

## Reactions among these elements
1. Dihydroxyacetone phosphate + NADH => Glycerol 3-phosphate + NAD; catalysed by Glycerol-3-phosphate dehydrogenase [NAD(+)], cytoplasmic (GPD1)
2. Isotetradecanoyl-CoA + Glycerol 3-phosphate => Coenzyme A + LysoPA(i-14:0/0:0); catalysed by Glycerol-3-phosphate acyltransferase (GPAM)

## Proteins
Glycerol-3-phosphate dehydrogenase [NAD(+)], cytoplasmic (GPD1, P21695); 1-Acyl-sn-glycerol-3-phosphate acyltransferase epsilon (AGPAT5, Q9NUQ2); Phosphatidate cytidylyltransferase 2 (CDS2, O95674); CDP-diacylglycerol--glycerol-3-phosphate 3-phosphatidyltransferase, mitochondrial (PGS1, Q32NB8); Phosphatidylglycerophosphatase and protein-tyrosine phosphatase 1 (PTPMT1, Q8WUK0); Cardiolipin synthase (CRLS1, Q9UJA2); Glycerol-3-phosphate acyltransferase

## Genes in the diagram
GPAM

## Metabolites
Coenzyme A; Cytidine monophosphate; Cytidine triphosphate; Dihydroxyacetone phosphate; Glycerol 3-phosphate; Hydrogen Ion; Isotetradecanoyl-CoA; LysoPA(i-14:0/0:0); NAD; NADH; PG(16:0/16:0); Phosphate; Pyrophosphate; Water

## Summary
Cardiolipin (CL) is an important component of the inner mitochondrial membrane where it constitutes about 20% of the total lipid composition. It is essential for the optimal function of numerous enzymes that are involved in mitochondrial energy metabolism (Wikipedia). Cardiolipin biosynthesis occurs mainly in the mitochondria, but there also exists an alternative synthesis route for CDP-diacylglycerol that takes place in the endoplasmic reticulum. This second route may supplement this pathway. All membrane-localized enzymes are coloured dark green in the image. First, dihydroxyacetone phosphate (or glycerone phosphate) from glycolysis is used by the cytosolic enzyme glycerol-3-phosphate dehydrogenase [NAD(+)] to synthesize sn-glycerol 3-phosphate. Second, the mitochondrial outer membrane enzyme glycerol-3-phosphate acyltransferase esterifies an acyl-group to the sn-1 position of sn-glycerol 3-phosphate to form 1-acyl-sn-glycerol 3-phosphate (lysophosphatidic acid or LPA). Third, the enzyme 1-acyl-sn-glycerol-3-phosphate acyltransferase converts LPA into phosphatidic acid (PA or 1,2-diacyl-sn-glycerol 3-phosphate) by esterifying an acyl-group to the sn-2 position of the glycerol backbone. PA is then transferred to the inner mitochondrial membrane to continue cardiolipin synthesis. Fourth, magnesium-dependent phosphatidate cytidylyltransferase catalyzes the conversion of PA into CDP-diacylglycerol. Fifth, CDP-diacylglycerol--glycerol-3-phosphate 3-phosphatidyltransferase synthesizes phosphatidylglycerophosphate (PGP). Sixth, phosphatidylglycerophosphatase and protein-tyrosine phosphatase dephosphorylates PGP to form phosphatidylglycerol (PG). Last, cardiolipin synthase catalyzes the synthesis of cardiolipin by transferring a phosphatidyl group from a second CDP-diacylglycerol to PG. It requires a divalent metal cation cofactor.

## References
PMID 16678169, PMID 21173190, PMID 22409430, PMID 18238778, PMID 16460752, PMID 24549054, PMID 7772607, PMID 14702039, PMID 17974005